Valine, leucine and isoleucine metabolism in Saccharomyces cerevisiae S288C
Subsystem of The Consensus Genome-Scale Metabolic Model of Yeast (hongzhonglu/AlphaGEM), a genome-scale metabolic model of Saccharomyces cerevisiae S288C. It holds 23 reactions and 12 genes.

1. 2-aceto-2-hydroxybutanoate synthase, EC 2.2.1.6
   2-oxobutanoate + H+ + pyruvate → (S)-2-acetyl-2-hydroxybutanoate + CO2  (mitochondrion)
   Genes: (ILV6 and ILV2) or ILV2
   Evidence: PMID 8972574

2. ketol-acid reductoisomerase (2-aceto-2-hydroxybutanoate), EC 1.1.1.86
   (S)-2-acetyl-2-hydroxybutanoate + H+ + NADPH → (2R,3R)-2,3-dihydroxy-3-methylpentanoate + NADP(+)  (mitochondrion)
   Genes: ILV5
   Evidence: PMID 3027658

3. dihydroxy-acid dehydratase (2,3-dihydroxy-3-methylpentanoate), EC 4.2.1.9
   (2R,3R)-2,3-dihydroxy-3-methylpentanoate → (S)-3-methyl-2-oxopentanoate + H2O  (mitochondrion)
   Genes: ILV3
   Evidence: PMID 14576278

4. isoleucine transaminase, EC 2.6.1.42
   2-oxoglutarate + L-isoleucine ⇌ (S)-3-methyl-2-oxopentanoate + L-glutamate  (mitochondrion)
   Genes: BAT1
   Evidence: PMID 8798704

5. leucine transaminase, EC 2.6.1.42
   2-oxoglutarate + L-leucine ⇌ 4-methyl-2-oxopentanoate + L-glutamate  (mitochondrion)
   Genes: BAT1
   Evidence: PMID 8798704

6. valine transaminase, mitochondiral, EC 2.6.1.42
   2-oxoglutarate + L-valine ⇌ 3-methyl-2-oxobutanoate + L-glutamate  (mitochondrion)
   Genes: BAT1
   Evidence: PMID 9748245

7. 2-isopropylmalate synthase, EC 2.3.3.13
   3-methyl-2-oxobutanoate + acetyl-CoA + H2O → 2-isopropylmalate + CoA + H+  (mitochondrion)
   Genes: LEU4
   Evidence: PMID 6090272

8. 2-oxo-4-methyl-3-carboxypentanoate decarboxylation, EC 2.6.1.42
   (2S)-2-isopropyl-3-oxosuccinate + H+ → 4-methyl-2-oxopentanoate + CO2  (mitochondrion)

9. 3-isopropylmalate dehydratase, EC 4.2.1.33
   (2R,3S)-3-isopropylmalate ⇌ 2-isopropylmaleic acid + H2O  (cytoplasm)
   Genes: LEU1
   Evidence: PMID 3071717

10. 2-isopropylmalate hydratase, EC 4.2.1.33
   2-isopropylmaleic acid + H2O ⇌ 2-isopropylmalate  (cytoplasm)
   Genes: LEU1
   Evidence: PMID 3071717

11. 3-isopropylmalate dehydrogenase, EC 1.1.1.85
   (2R,3S)-3-isopropylmalate + NAD → (2S)-2-isopropyl-3-oxosuccinate + H+ + NADH  (cytoplasm)
   Genes: LEU2
   Evidence: PMID 6297759

12. 2-oxo-4-methyl-3-carboxypentanoate decarboxylation, EC 2.6.1.42
   (2S)-2-isopropyl-3-oxosuccinate + H+ → 4-methyl-2-oxopentanoate + CO2  (cytoplasm)

13. leucine transaminase, EC 2.6.1.42
   2-oxoglutarate + L-leucine ⇌ 4-methyl-2-oxopentanoate + L-glutamate  (cytoplasm)
   Genes: BAT2
   Evidence: PMID 9748245

14. isoleucine transaminase, EC 2.6.1.42
   2-oxoglutarate + L-isoleucine ⇌ (S)-3-methyl-2-oxopentanoate + L-glutamate  (cytoplasm)
   Genes: BAT2
   Evidence: PMID 8798704

15. valine transaminase, EC 2.6.1.42
   2-oxoglutarate + L-valine ⇌ 3-methyl-2-oxobutanoate + L-glutamate  (cytoplasm)
   Genes: BAT2
   Evidence: PMID 9748245

16. 2-isopropylmalate synthase, EC 2.3.3.13
   3-methyl-2-oxobutanoate + acetyl-CoA + H2O → 2-isopropylmalate + CoA + H+  (cytoplasm)
   Genes: LEU4 or LEU9
   Evidence: PMID 6090272

17. acetolactate synthase, EC 2.2.1.6
   H+ + 2 pyruvate → 2-acetyllactic acid + CO2  (mitochondrion)
   Genes: (ILV6 and ILV2) or ILV2
   Evidence: PMID 8972574

18. acetohydroxy acid isomeroreductase, EC 1.1.1.86
   2-acetyllactic acid + H+ + NADPH → (R)-2,3-dihydroxy-3-methylbutanoate + NADP(+)  (mitochondrion)
   Genes: ILV5
   Evidence: PMID 8972574

19. dihydroxy-acid dehydratase (2,3-dihydroxy-3-methylbutanoate), EC 4.2.1.9
   (R)-2,3-dihydroxy-3-methylbutanoate → 3-methyl-2-oxobutanoate + H2O  (mitochondrion)
   Genes: ILV3
   Evidence: PMID 14576278

20. 3-Hydroxy-2-methylpropanoyl-CoA hydrolase, EC 3.1.2.4
   H2O + 3-hydroxy-2-methylpropanoyl-CoA → CoA + H+ + 3-hydroxy-2-methylpropanoate  (mitochondrion)
   Genes: EHD3
   Note: added after new annotation (PR #142) | rxnDirection curated (PR #227)

21. (S)-Methylmalonate semialdehyde:NAD+ oxidoreductase, EC 1.2.1.3
   H2O + NAD + (S)-Methylmalonate semialdehyde ⇌ 2 H+ + NADH + Methylmalonate  (cytoplasm)
   Genes: HFD1
   Note: added after new annotation (PR #142)

22. (2R,3S)-3-methylmalate:NAD+ oxidoreductase, EC 1.1.1.-, 1.1.1.85
   NAD + (2R,3S)-3-methylmalate → 2-oxobutanoate + CO2 + NADH  (cytoplasm)
   Note: metabolites observed in metabolomics data (PR #156)

23. (S)-3-hydroxyisobutyryl-CoA hydrolase, EC 3.1.2.4
   H2O + 3-hydroxyisobutyryl-CoA ⇌ CoA + H+ + 3-hydroxyisobutyrate  (mitochondrion)
   Genes: EHD3
   Note: New rxns from databases curation (PR #304)